One subsystem of Lactobacillus rhamnosus strain R709 (Tjmoutinho/Lactobacillus), a genome-scale metabolic model of Lacticaseibacillus rhamnosus: 9 reactions and 10 genes.
The model file names no subsystems; reactions are grouped by the subsystem or pathway that their identifiers have in BiGG, VMH, KEGG or MetaCyc, so a group may be only a fragment of its pathway.

reaction | equation | compartment | EC | gene rule | PMID
ATP:(R)-mevalonate 5-phosphotransferase | ATP + Mevalonic acid <-> ADP + H+ + 5-phosphomevalonate | cytosol | 2.7.1.36 | 47715_._276_._peg_._2173 | -
ATP:(R)-5-phosphomevalonate phosphotransferase | ATP + H+ + 5-phosphomevalonate <-> ADP + 5-diphosphomevalonate | cytosol | 2.7.4.2 | 47715_._276_._peg_._992 | -
ATP:(R)-5-diphosphomevalonate carboxy-lyase (adding ATP; isopentenyl-diphosphate-forming) | ATP + 5-diphosphomevalonate -> ADP + Phosphate + CO2 + Isopentenyldiphosphate | cytosol | 4.1.1.33 | 47715_._276_._peg_._2174 | -
trans,trans-Farnesyl-diphosphate:isopentenyl-diphosphate farnesyltranstransferase | Isopentenyldiphosphate + Farnesyldiphosphate -> PPi + H+ + Geranylgeranyl diphosphate | cytosol | 2.5.1.29 | (47715_._276_._peg_._2619 or 47715_._276_._peg_._266) or 47715_._276_._peg_._2620 | -
Isopentenyl-diphosphate delta3-delta2-isomerase | Isopentenyldiphosphate <-> DMAPP | cytosol | 5.3.3.2 | 47715_._276_._peg_._2175 | -
Dimethylallyl-diphosphate:isopentenyl-diphosphate | Isopentenyldiphosphate + DMAPP -> PPi + H+ + Geranyldiphosphate | cytosol | 2.5.1.1 | 47715_._276_._peg_._572 | -
Geranyl-diphosphate:isopentenyl-diphosphate geranyltrans-transferase | Isopentenyldiphosphate + Geranyldiphosphate -> PPi + H+ + Farnesyldiphosphate | cytosol | 2.5.1.10 | 47715_._276_._peg_._572 or 47715_._276_._peg_._572 | -
Undecaprenyl diphosphate synthase | 8 Isopentenyldiphosphate + Farnesyldiphosphate <-> 8 PPi + 8 H+ + Bactoprenyl diphosphate | cytosol | 2.5.1.31 | 47715_._276_._peg_._629 | -
(R)-Mevalonate:NAD+ oxidoreductase (CoA-acetylating) | 2 NAD + CoA + Mevalonic acid <-> 2 NADH + 2 H+ + HMG-CoA | cytosol | 1.1.1.88 | 47715_._276_._peg_._408 | -

Genes: 47715_._276_._peg_._2619, 47715_._276_._peg_._266, 47715_._276_._peg_._2620, 47715_._276_._peg_._2175, 47715_._276_._peg_._2174, 47715_._276_._peg_._2173, 47715_._276_._peg_._408, 47715_._276_._peg_._572, 47715_._276_._peg_._992, 47715_._276_._peg_._629

Subsystem: Terpenoid backbone biosynthesis